Tyrosine metabolism in Listeria monocytogenes
Subsystem of Listeria_monocytogenes_SLCC_2540 (opencobra/cobratoolbox), a genome-scale metabolic model of Listeria monocytogenes. It holds 3 reactions and 3 genes.

1. prephenate dehydrogenase, EC 1.3.1.12
   NAD+ + Prephenate -> 3-(4-hydroxyphenyl)pyruvate + CO2 + NADH  (cytosol)
   Genes: 879089.6.peg.2005

2. Tyrosine Transaminase, EC 2.6.1.1, 2.6.1.5, 2.6.1.57
   2-Oxoglutarate + L-tyrosine <-> 3-(4-hydroxyphenyl)pyruvate + L-glutamate(1-)  (cytosol)
   Genes: 879089.3.peg.2006 or 879089.3.peg.2405

3. PrephenateNADP+ oxidoreductase(decarboxylating), EC 1.3.1.13
   NADP+ + Prephenate -> 3-(4-hydroxyphenyl)pyruvate + CO2 + NADPH  (cytosol)
   Genes: 879089.6.peg.2005

Genes: 879089.6.peg.2005, 879089.3.peg.2006, 879089.3.peg.2405